Pathway: Nicotinate and nicotinamide metabolism - Plasmodium falciparum HB3
KEGG pathway pfh00760
Organism: Plasmodium falciparum HB3 (Eukaryotes > Protists > Alveolates > Apicomplexans)
Genes are placed on KEGG's reference pathway by orthology. The organism may not use every step.
Class: Metabolism > Metabolism of cofactors and vitamins

Reactions:
* Deamino-NAD+ => NAD+. ATP + Deamino-NAD+ + L-Glutamine + H2O <=> AMP + Diphosphate + NAD+ + L-Glutamate (R00257, EC 6.3.5.1). Catalysed by NAD+ synthase (glutamine-hydrolysing): PFHG_04418.
* Nicotinate D-ribonucleotide <=> Nicotinate. Nicotinate D-ribonucleotide + Diphosphate + ADP + Orthophosphate <=> Nicotinate + 5-Phospho-alpha-D-ribose 1-diphosphate + ATP + H2O + H+ (R01724, EC 6.3.4.21). Catalysed by nicotinate phosphoribosyltransferase: PFHG_00644.
* Nicotinate D-ribonucleotide => Nicotinate D-ribonucleoside. Nicotinate D-ribonucleotide + H2O <=> Nicotinate D-ribonucleoside + Orthophosphate (R03346, EC 3.1.3.-). Catalysed by IMP and pyridine-specific 5'-nucleotidase: PFHG_03990.
* NAD+ => NADP+. ATP + NAD+ <=> ADP + NADP+ (R00104, EC 2.7.1.23). Catalysed by NAD+ kinase: PFHG_03353.
* NAD+ <=> NADP+. NADPH + NAD+ <=> NADP+ + NADH (R00112, EC 1.6.1.1). Catalysed by NAD(P) transhydrogenase: PFHG_00653.
* Nicotinamide D-ribonucleotide => Nicotinamide-beta-riboside. Nicotinamide D-ribonucleotide + H2O <=> Nicotinamide-beta-riboside + Orthophosphate (R02323, EC 3.1.3.-). Catalysed by IMP and pyridine-specific 5'-nucleotidase: PFHG_03990.
